A KEGG organism pathway
Organism: Curtobacterium sp. 458 (Prokaryotes > Bacteria > Actinomycetota > Curtobacterium)
Genes are placed on KEGG's reference pathway by orthology. The organism may not use every step.
Only part of this genome's gene assignments is listed here. (part 2 of 2)

[Further reactions]
* L-Homoserine <=> O-Phospho-L-homoserine. ATP + L-Homoserine <=> ADP + O-Phospho-L-homoserine (R01771, EC 2.7.1.39). Catalysed by homoserine kinase: thrB (QPJ90_12710).
* Enzyme N6-(dihydrolipoyl)lysine <=> Enzyme N6-(lipoyl)lysine. Enzyme N6-(dihydrolipoyl)lysine + NAD+ <=> Enzyme N6-(lipoyl)lysine + NADH + H+ (R07618, EC 1.8.1.4). Catalysed by dihydrolipoyl dehydrogenase: lpdA.
* (6Z,9Z,12Z,15Z,18Z,21Z)-Tetracosahexaenoyl-CoA => (2E,6Z,9Z,12Z,15Z,18Z,21Z)-Tetracosaheptaenoyl-CoA. (6Z,9Z,12Z,15Z,18Z,21Z)-Tetracosahexaenoyl-CoA + Oxygen <=> (2E,6Z,9Z,12Z,15Z,18Z,21Z)-Tetracosaheptaenoyl-CoA + Hydrogen peroxide (R07934, EC 1.3.3.6). Catalysed by acyl-CoA oxidase: QPJ90_14140.
* (6Z,9Z,12Z,15Z,18Z)-Tetracosapentaenoyl-CoA => (2E,6Z,9Z,12Z,15Z,18Z)-Tetracosahexaenoyl-CoA. (6Z,9Z,12Z,15Z,18Z)-Tetracosapentaenoyl-CoA + Oxygen <=> (2E,6Z,9Z,12Z,15Z,18Z)-Tetracosahexaenoyl-CoA + Hydrogen peroxide (R07950, EC 1.3.3.6). Catalysed by acyl-CoA oxidase: QPJ90_14140.
* N-Acetyl-L-glutamate <=> N-Acetyl-L-glutamate 5-phosphate. ATP + N-Acetyl-L-glutamate <=> ADP + N-Acetyl-L-glutamate 5-phosphate (R02649, EC 2.7.2.8). Catalysed by acetylglutamate kinase: argB (QPJ90_07460).
* Pantetheine 4'-phosphate <=> Dephospho-CoA. ATP + Pantetheine 4'-phosphate <=> Diphosphate + Dephospho-CoA (R03035, EC 2.7.7.3). Catalysed by pantetheine-phosphate adenylyltransferase: coaD (QPJ90_12015).
* 2-Dehydro-3-deoxy-D-arabino-heptonate 7-phosphate <=> 3-Dehydroquinate. 2-Dehydro-3-deoxy-D-arabino-heptonate 7-phosphate <=> 3-Dehydroquinate + Orthophosphate (R03083, EC 4.2.3.4). Catalysed by 3-dehydroquinate synthase: aroB (QPJ90_12990).
* 3-Dehydroquinate <=> 3-Dehydroshikimate. 3-Dehydroquinate <=> 3-Dehydroshikimate + H2O (R03084, EC 4.2.1.10). Catalysed by 3-dehydroquinate dehydratase II: aroQ (QPJ90_10315).
* Acetyl phosphate <=> Acetyl-CoA. Acetyl-CoA + Orthophosphate <=> CoA + Acetyl phosphate (R00230, EC 2.3.1.8). Catalysed by phosphate acetyltransferase: pta (QPJ90_10920).
* 2-Oxo-3-hydroxy-4-phosphobutanoate <=> O-Phospho-4-hydroxy-L-threonine. O-Phospho-4-hydroxy-L-threonine + 2-Oxoglutarate <=> 2-Oxo-3-hydroxy-4-phosphobutanoate + L-Glutamate (R05085, EC 2.6.1.52). Catalysed by phosphoserine aminotransferase: serC.
* Thiamin monophosphate <=> Thiamine. Thiamin monophosphate + H2O <=> Thiamine + Orthophosphate (R02135, EC 3.1.3.1). Catalysed by alkaline phosphatase: phoA.
* Orotate + 5-Phospho-alpha-D-ribose 1-diphosphate <=> Orotidine 5'-phosphate. Orotidine 5'-phosphate + Diphosphate <=> Orotate + 5-Phospho-alpha-D-ribose 1-diphosphate (R01870, EC 2.4.2.10). Catalysed by orotate phosphoribosyltransferase: pyrE (QPJ90_02355).
* Orotidine 5'-phosphate <=> UMP. Orotidine 5'-phosphate <=> UMP + CO2 (R00965, EC 4.1.1.23). Catalysed by orotidine-5'-phosphate decarboxylase: pyrF (QPJ90_13050).
* Maltodextrin <=> 1-alpha-D-[(1->4)-alpha-D-Glucosyl](n-1)-alpha-D-glucopyranoside (R01824, EC 5.4.99.15). Catalysed by (1->4)-alpha-D-glucan 1-alpha-D-glucosylmutase: treY (QPJ90_17685).
* 1-alpha-D-[(1->4)-alpha-D-Glucosyl](n-1)-alpha-D-glucopyranoside <=> alpha,alpha-Trehalose. 1-alpha-D-[(1->4)-alpha-D-Glucosyl](n-1)-alpha-D-glucopyranoside + H2O <=> alpha,alpha-Trehalose + Maltodextrin (R11256, EC 3.2.1.141). Catalysed by maltooligosyltrehalose trehalohydrolase: treZ (QPJ90_17690).
* L-Threonine <=> 2-Oxobutanoate. L-Threonine <=> 2-Oxobutanoate + Ammonia (R00996, EC 4.3.1.19). Catalysed by threonine dehydratase: ilvA (QPJ90_00870).
* S-Adenosyl-L-homocysteine <=> S-Ribosyl-L-homocysteine. S-Adenosyl-L-homocysteine + H2O <=> S-Ribosyl-L-homocysteine + Adenine (R00194, EC 3.2.2.9). Catalysed by adenosylhomocysteine nucleosidase: mtnN.
* (2R)-O-Phospho-3-sulfolactate <=> (2R)-3-Sulfolactate. (2R)-O-Phospho-3-sulfolactate + H2O <=> (2R)-3-Sulfolactate + Orthophosphate (R05789, EC 3.1.3.71). Catalysed by 2-phosphosulfolactate phosphatase: QPJ90_05865.
* Propanoyl-CoA <=> Propenoyl-CoA. Propanoyl-CoA + Oxygen <=> Propenoyl-CoA + Hydrogen peroxide (R12356, EC 1.3.3.6). Catalysed by acyl-CoA oxidase: QPJ90_14140.
* Pantothenate <=> D-4'-Phosphopantothenate. ATP + Pantothenate <=> ADP + D-4'-Phosphopantothenate (R03018, EC 2.7.1.33). Catalysed by type I pantothenate kinase: coaA (QPJ90_06355).
* GTP <=> (8S)-3',8-Cyclo-7,8-dihydroguanosine 5'-triphosphate. GTP + S-Adenosyl-L-methionine + Reduced acceptor <=> (8S)-3',8-Cyclo-7,8-dihydroguanosine 5'-triphosphate + 5'-Deoxyadenosine + L-Methionine + Acceptor (R09394, EC 4.1.99.22). Catalysed by GTP 3',8-cyclase: moaA (QPJ90_08885).
* (8S)-3',8-Cyclo-7,8-dihydroguanosine 5'-triphosphate <=> Precursor Z. (8S)-3',8-Cyclo-7,8-dihydroguanosine 5'-triphosphate + H2O <=> Precursor Z + Diphosphate (R11372, EC 4.6.1.17). Catalysed by cyclic pyranopterin monophosphate synthase: moaC (QPJ90_01690).
* Uracil <=> (Z)-3-Ureidoacrylate peracid. Uracil + Reduced FMN + Oxygen <=> (Z)-3-Ureidoacrylate peracid + FMN (R09936, EC 1.14.99.46). Catalysed by pyrimidine oxygenase: rutA (QPJ90_08300).
* L-Serine <=> Pyruvate. L-Serine <=> Pyruvate + Ammonia (R00220, EC 4.3.1.19). Catalysed by threonine dehydratase: ilvA.
* dTDP-glucose <=> dTDP-4-oxo-6-deoxy-D-glucose. dTDP-glucose <=> dTDP-4-oxo-6-deoxy-D-glucose + H2O (R06513, EC 4.2.1.46). Catalysed by dTDP-glucose 4,6-dehydratase: rfbB (QPJ90_11415).
* L-Glutamate <=> L-Glutamyl 5-phosphate. ATP + L-Glutamate <=> ADP + L-Glutamyl 5-phosphate (R00239, EC 2.7.2.11). Catalysed by glutamate 5-kinase: proB (QPJ90_17230).
* (R)-2-Methylmalate <=> 2-Methylmaleate. (R)-2-Methylmalate <=> 2-Methylmaleate + H2O (R03896, EC 4.2.1.35). Catalysed by 3-isopropylmalate/(R)-2-methylmalate dehydratase small subunit: leuD (QPJ90_11970).
* 2-Methylmaleate <=> D-erythro-3-Methylmalate. 2-Methylmaleate + H2O <=> D-erythro-3-Methylmalate (R03898, EC 4.2.1.35). Catalysed by 3-isopropylmalate/(R)-2-methylmalate dehydratase small subunit: leuD.
* 4-Aminobutanoate <=> Succinate semialdehyde. 4-Aminobutanoate + 2-Oxoglutarate <=> Succinate semialdehyde + L-Glutamate (R01648, EC 2.6.1.19). Catalysed by 4-aminobutyrate aminotransferase / (S)-3-amino-2-methylpropionate transaminase / 5-aminovalerate transaminase: gabT.
* alpha-D-Glucose 6-phosphate <=> D-Glucose 1-phosphate. D-Glucose 1-phosphate <=> alpha-D-Glucose 6-phosphate (R00959, EC 5.4.2.2). Catalysed by phosphoglucomutase: pgm (QPJ90_01730).
* alpha-Isopropylmalate <=> 2-Isopropylmaleate + H2O (R03968, EC 4.2.1.33). Catalysed by 3-isopropylmalate/(R)-2-methylmalate dehydratase small subunit: leuD.
* (2R,3S)-3-Isopropylmalate <=> 2-Isopropylmaleate + H2O (R04001, EC 4.2.1.33). Catalysed by 3-isopropylmalate/(R)-2-methylmalate dehydratase small subunit: leuD.
* O-Acetyl-L-serine + Hydrogen sulfide <=> L-Cysteine. O-Acetyl-L-serine + Hydrogen sulfide <=> L-Cysteine + Acetate (R00897, EC 2.5.1.47). Catalysed by cysteine synthase: cysK (QPJ90_10075).
* D-Glucose 1-phosphate <=> D-Glucose 6-phosphate (R08639, EC 5.4.2.2). Catalysed by phosphoglucomutase: pgm.
* D-Ribose 5-phosphate + D-Glyceraldehyde 3-phosphate + L-Glutamine <=> Pyridoxal phosphate. D-Ribose 5-phosphate + D-Glyceraldehyde 3-phosphate + L-Glutamine <=> Pyridoxal phosphate + L-Glutamate + 3 H2O + Orthophosphate (R10089, EC 4.3.3.6). Catalysed by pyridoxal 5'-phosphate synthase pdxS subunit: pdxS (QPJ90_13840); pyridoxal 5'-phosphate synthase pdxT subunit: pdxT (QPJ90_13835).
* 2-Oxoadipate <=> Glutaryl-CoA. 2-Oxoadipate + CoA + NAD+ <=> Glutaryl-CoA + CO2 + NADH + H+ (R01933, EC 1.2.1.-). Catalysed by dihydrolipoyl dehydrogenase: lpdA.
* Octanoic acid <=> [Lipoyl-carrier protein E2]-N6-octanoyl-L-lysine. ATP + Octanoic acid + Lipoyl-carrier protein E2 <=> [Lipoyl-carrier protein E2]-N6-octanoyl-L-lysine + AMP + Diphosphate (R12429, EC 6.3.1.20). Catalysed by lipoate---protein ligase: QPJ90_01770.
* 3-Oxopropanoate <=> beta-Alanine. beta-Alanine + 2-Oxoglutarate <=> 3-Oxopropanoate + L-Glutamate (R00908, EC 2.6.1.19). Catalysed by 4-aminobutyrate aminotransferase / (S)-3-amino-2-methylpropionate transaminase / 5-aminovalerate transaminase: gabT.
* Propanoyl-CoA <=> Propanoyl phosphate. Propanoyl-CoA + Orthophosphate <=> Propanoyl phosphate + CoA (R00921, EC 2.3.1.8). Catalysed by phosphate acetyltransferase: pta.
* L-Glutamate <=> L-Glutamine. L-Glutamine + H2O <=> L-Glutamate + Ammonia (R00256, EC 3.5.1.2, 6.3.5.5). Catalysed by carbamoyl-phosphate synthase large subunit: carB; carbamoyl-phosphate synthase small subunit: carA; phosphoribosylformylglycinamidine synthase subunit PurQ / glutaminase: purQ.
* L-Glutamate <=> D-Glutamate (R00260, EC 5.1.1.3). Catalysed by glutamate racemase: murI (QPJ90_00195).
* Pyruvate <=> Acetyl-CoA. Pyruvate + CoA + NAD+ <=> Acetyl-CoA + CO2 + NADH + H+ (R00209, EC 1.2.1.104). Catalysed by pyruvate dehydrogenase E1 component: aceE (QPJ90_15320); dihydrolipoyl dehydrogenase: lpdA; pyruvate dehydrogenase E2 component (dihydrolipoyllysine-residue acetyltransferase): sucB (QPJ90_14650).
* Phosphoenolpyruvate <=> Pyruvate. Nucleoside triphosphate + Pyruvate <=> NDP + Phosphoenolpyruvate (R02320, EC 2.7.1.40). Catalysed by pyruvate kinase: pyk.
* 2-Oxoglutarate <=> Succinyl-CoA. 2-Oxoglutarate + CoA + NAD+ <=> Succinyl-CoA + CO2 + NADH + H+ (R08549, EC 1.2.1.105). Catalysed by dihydrolipoyl dehydrogenase: lpdA.
* D-Glutamate <=> D-Glutamine. D-Glutamine + H2O <=> D-Glutamate + Ammonia (R01579, EC 3.5.1.2). Catalysed by phosphoribosylformylglycinamidine synthase subunit PurQ / glutaminase: purQ.
* 2-Hydroxy-6-oxoocta-2,4,7-trienoate <=> 3-Vinylcatechol. 3-Vinylcatechol + Oxygen <=> 2-Hydroxy-6-oxoocta-2,4,7-trienoate (R05404, EC 1.13.11.2). Catalysed by catechol 2,3-dioxygenase: QPJ90_02075.
* (S)-Methylmalonate semialdehyde <=> L-3-Aminoisobutanoate. L-3-Aminoisobutanoate + 2-Oxoglutarate <=> (S)-Methylmalonate semialdehyde + L-Glutamate (R04188, EC 2.6.1.22). Catalysed by 4-aminobutyrate aminotransferase / (S)-3-amino-2-methylpropionate transaminase / 5-aminovalerate transaminase: gabT.
* L-Phenylalanine <=> 2-Phenylacetamide. L-Phenylalanine + Oxygen <=> 2-Phenylacetamide + CO2 (R00698, EC 1.11.1.21). Catalysed by catalase-peroxidase: katG (QPJ90_14330).
* Mandelonitrile <=> Prunasin. Prunasin + H2O <=> Mandelonitrile + D-Glucose (R02558, EC 3.2.1.21). Catalysed by beta-glucosidase: QPJ90_02590.
* Prunasin <=> Amygdalin. Prunasin + D-Glucose <=> Amygdalin + H2O (R02985, EC 3.2.1.21). Catalysed by beta-glucosidase: QPJ90_02590.
* Quercetin <=> Isoquercitrin. Isoquercitrin + H2O <=> Quercetin + beta-D-Glucose (R13065, EC 3.2.1.21). Catalysed by beta-glucosidase: QPJ90_02590.
* 4-Coumaryl alcohol <=> p-Hydroxyphenyl lignin (R04007, EC 1.11.1.21). Catalysed by catalase-peroxidase: katG.
* Coniferyl alcohol <=> Guaiacyl lignin (R02596, EC 1.11.1.21). Catalysed by catalase-peroxidase: katG.
* Sinapyl alcohol <=> Syringyl lignin (R03919, EC 1.11.1.21). Catalysed by catalase-peroxidase: katG.
* Itaconate <=> Itaconyl-CoA. ATP + Itaconate + CoA <=> ADP + Orthophosphate + Itaconyl-CoA (R02404, EC 6.2.1.5). Catalysed by succinyl-CoA synthetase alpha subunit: sucD; succinyl-CoA synthetase beta subunit: sucC.
* 2-Deoxy-5-keto-D-gluconic acid 6-phosphate <=> 2-Deoxy-5-keto-D-gluconic acid. 2-Deoxy-5-keto-D-gluconic acid + ATP <=> 2-Deoxy-5-keto-D-gluconic acid 6-phosphate + ADP (R05661, EC 2.7.1.92). Catalysed by 5-dehydro-2-deoxygluconokinase: iolC (QPJ90_00765).
* GDP <=> GTP. GTP + Pyruvate <=> GDP + Phosphoenolpyruvate (R00430, EC 2.7.1.40). Catalysed by pyruvate kinase: pyk.
* Guanine <=> GMP. GMP + Diphosphate <=> Guanine + 5-Phospho-alpha-D-ribose 1-diphosphate (R01229, EC 2.4.2.8). Catalysed by hypoxanthine phosphoribosyltransferase: hpt (QPJ90_04250).
* Xanthine <=> Xanthosine 5'-phosphate. Xanthosine 5'-phosphate + Diphosphate <=> Xanthine + 5-Phospho-alpha-D-ribose 1-diphosphate (R02142, EC 2.4.2.8). Catalysed by hypoxanthine phosphoribosyltransferase: hpt.
* Tetrahydrofolate <=> 10-Formyltetrahydrofolate. 10-Formyltetrahydrofolate + H2O <=> Formate + Tetrahydrofolate (R00944, EC 3.5.1.10). Catalysed by formyltetrahydrofolate deformylase: purU (QPJ90_06830).
* Tetrahydrofolate <=> 10-Formyltetrahydrofolate. L-Methionyl-tRNA + 10-Formyltetrahydrofolate <=> Tetrahydrofolate + N-Formylmethionyl-tRNA (R03940, EC 2.1.2.9). Catalysed by methionyl-tRNA formyltransferase: fmt (QPJ90_13090).
* dATP <=> dADP. dATP + Pyruvate <=> dADP + Phosphoenolpyruvate (R01138, EC 2.7.1.40). Catalysed by pyruvate kinase: pyk.
* IMP <=> Hypoxanthine. IMP + Diphosphate <=> Hypoxanthine + 5-Phospho-alpha-D-ribose 1-diphosphate (R01132, EC 2.4.2.8). Catalysed by hypoxanthine phosphoribosyltransferase: hpt.
* CDP <=> CMP. ATP + CMP <=> ADP + CDP (R00512, EC 2.7.4.25). Catalysed by CMP/dCMP kinase: cmk (QPJ90_16795).
* dCTP <=> dUTP. dCTP + H2O <=> dUTP + Ammonia (R02325, EC 3.5.4.13). Catalysed by dCTP deaminase: dcd (QPJ90_02780).
* dUDP <=> dUMP. ATP + dUMP <=> ADP + dUDP (R02098, EC 2.7.4.9). Catalysed by dTMP kinase: tmk.
* Uroporphyrinogen I <=> Coproporphyrinogen I. Uroporphyrinogen I <=> Coproporphyrinogen I + 4 CO2 (R04972, EC 4.1.1.37). Catalysed by uroporphyrinogen decarboxylase: hemE.
* alpha-D-Ribose 1-phosphate <=> D-Ribose 5-phosphate (R01057, EC 5.4.2.2). Catalysed by phosphoglucomutase: pgm.
* UMP <=> Uracil. UMP + Diphosphate <=> Uracil + 5-Phospho-alpha-D-ribose 1-diphosphate (R00966, EC 2.4.2.9). Catalysed by uracil phosphoribosyltransferase: upp (QPJ90_10495); pyrimidine operon attenuation protein / uracil phosphoribosyltransferase: pyrR (QPJ90_13020).
* UDP-N-acetylmuramoyl-L-alanyl-gamma-D-glutamyl-meso-2,6-diaminopimelate <=> UDP-N-acetylmuramoyl-L-alanyl-D-glutamyl-6-carboxy-L-lysyl-D-alanyl-D-alanine. ATP + UDP-N-acetylmuramoyl-L-alanyl-gamma-D-glutamyl-meso-2,6-diaminopimelate + D-Alanyl-D-alanine <=> ADP + Orthophosphate + UDP-N-acetylmuramoyl-L-alanyl-D-glutamyl-6-carboxy-L-lysyl-D-alanyl-D-alanine (R04617, EC 6.3.2.10). Catalysed by UDP-N-acetylmuramoyl-tripeptide--D-alanyl-D-alanine ligase: murF (QPJ90_15875).
* Cellobiose <=> D-Glucose. Cellobiose + H2O <=> 2 D-Glucose (R00306, EC 3.2.1.21). Catalysed by beta-glucosidase: QPJ90_02590.
* Cellodextrin <=> Cellobiose. Cellodextrin + (n-2) H2O <=> (n-2) D-Glucose + Cellobiose (R02887, EC 3.2.1.21). Catalysed by beta-glucosidase: QPJ90_02590.
* beta-D-Glucoside <=> D-Glucose. beta-D-Glucoside + H2O <=> D-Glucose + ROH (R03527, EC 3.2.1.21). Catalysed by beta-glucosidase: QPJ90_02590.
* L-Arabinose <=> L-Ribulose (R01761, EC 5.3.1.4). Catalysed by L-arabinose isomerase: araA (QPJ90_09535).
* 3-Hydroxyanthranilate <=> Cinnavalininate. 2 3-Hydroxyanthranilate + 4 Oxygen <=> Cinnavalininate + 2 Superoxide + 2 Hydrogen peroxide + 2 H+ (R02670, EC 1.11.1.21). Catalysed by catalase-peroxidase: katG.
* Nicotinate D-ribonucleotide <=> Deamino-NAD+. Deamino-NAD+ + H2O <=> AMP + Nicotinate D-ribonucleotide (R03004, EC 3.6.1.22). Catalysed by NAD+ diphosphatase: nudC (QPJ90_00305).
* dGDP <=> dGTP. dGTP + Pyruvate <=> dGDP + Phosphoenolpyruvate (R01858, EC 2.7.1.40). Catalysed by pyruvate kinase: pyk.
* dCDP <=> dCMP. ATP + dCMP <=> ADP + dCDP (R01665, EC 2.7.4.25). Catalysed by CMP/dCMP kinase: cmk.
* 2,3-Dihydroxytoluene <=> 2-Hydroxy-6-keto-2,4-heptadienoate. 2,3-Dihydroxytoluene + Oxygen <=> 2-Hydroxy-6-keto-2,4-heptadienoate (R04089, EC 1.13.11.2). Catalysed by catechol 2,3-dioxygenase: QPJ90_02075.
* O-Phospho-L-serine <=> L-Cysteine. O-Phospho-L-serine + Hydrogen sulfide <=> L-Cysteine + Orthophosphate (R07274, EC 2.5.1.47). Catalysed by cysteine synthase: cysK.
* Urea-1-carboxylate <=> CO2. Urea-1-carboxylate + H2O <=> 2 CO2 + 2 Ammonia (R00005, EC 3.5.1.54). Catalysed by allophanate hydrolase: atzF (QPJ90_03790).
* Naringenin <=> Naringenin 7-O-beta-D-glucoside. Naringenin 7-O-beta-D-glucoside + H2O <=> Naringenin + beta-D-Glucose (R13081, EC 3.2.1.21). Catalysed by beta-glucosidase: QPJ90_02590.
* (S)-4-Hydroxymandelonitrile <=> Dhurrin. Dhurrin + H2O <=> (S)-4-Hydroxymandelonitrile + beta-D-Glucose (R10035, EC 3.2.1.21). Catalysed by beta-glucosidase: QPJ90_02590.
* Glycerone <=> Glycerone phosphate. Phosphoenolpyruvate + Glycerone <=> Pyruvate + Glycerone phosphate (R01012, EC 2.7.1.121). Catalysed by phosphoenolpyruvate---glycerone phosphotransferase subunit DhaK: dhaK (QPJ90_13710).
* D-Galactose <=> D-Tagatose (R13545, EC 5.3.1.4). Catalysed by L-arabinose isomerase: araA.
* Raffinose <=> Sucrose. Raffinose + H2O <=> D-Galactose + Sucrose (R01103, EC 3.2.1.22). Catalysed by alpha-galactosidase: melA (QPJ90_16640).
* Melibiose <=> D-Glucose. Melibiose + H2O <=> D-Galactose + D-Glucose (R01101, EC 3.2.1.22). Catalysed by alpha-galactosidase: melA.
* D-Gal alpha 1->6D-Gal alpha 1->6D-Glucose <=> D-Galactose. D-Gal alpha 1->6D-Gal alpha 1->6D-Glucose + H2O <=> D-Galactose + Melibiose (R05549, EC 3.2.1.22). Catalysed by alpha-galactosidase: melA.
* Raffinose <=> Stachyose. Stachyose + H2O <=> Raffinose + D-Galactose (R03634, EC 3.2.1.22). Catalysed by alpha-galactosidase: melA.
* sn-Glycerol 3-phosphate <=> Glycerol. ATP + Glycerol <=> ADP + sn-Glycerol 3-phosphate (R00847, EC 2.7.1.30). Catalysed by glycerol kinase: glpK (QPJ90_13720).
* N-Acetyl-D-glucosamine 6-phosphate <=> D-Glucosamine 6-phosphate. N-Acetyl-D-glucosamine 6-phosphate + H2O <=> D-Glucosamine 6-phosphate + Acetate (R02059, EC 3.5.1.25). Catalysed by N-acetylglucosamine-6-phosphate deacetylase: nagA (QPJ90_06820).
* Lactosylceramide <=> Globotriaosylceramide. H2O + Globotriaosylceramide <=> D-Galactose + Lactosylceramide (R05961, EC 3.2.1.22). Catalysed by alpha-galactosidase: melA.
* CDP-diacylglycerol <=> Phosphatidylglycerophosphate. CDP-diacylglycerol + sn-Glycerol 3-phosphate <=> CMP + Phosphatidylglycerophosphate (R01801, EC 2.7.8.5). Catalysed by CDP-diacylglycerol---glycerol-3-phosphate 3-phosphatidyltransferase: pgsA (QPJ90_16915).
* Cardiolipin <=> Phosphatidylglycerol. 2 Phosphatidylglycerol <=> Cardiolipin + Glycerol (R07390, EC 2.7.8.-). Catalysed by cardiolipin synthase A/B: cls (QPJ90_10665).
* Cys-Gly <=> Glycine + L-Cysteine. Cys-Gly + H2O <=> L-Cysteine + Glycine (R00899, EC 3.4.11.2). Catalysed by aminopeptidase N: pepN (QPJ90_17525).
* R-S-Cysteinylglycine <=> S-Substituted L-cysteine. R-S-Cysteinylglycine + H2O <=> S-Substituted L-cysteine + Glycine (R04951, EC 3.4.11.2). Catalysed by aminopeptidase N: pepN.
* ITP <=> IDP. ATP + IDP <=> ADP + ITP (R00722, EC 2.7.4.6). Catalysed by nucleoside-diphosphate kinase: ndk.
* Mannitol <=> D-Mannitol 1-phosphate. D-Mannitol 1-phosphate + H2O <=> Mannitol + Orthophosphate (R02167, EC 3.1.3.22). Catalysed by mannitol-1-/sugar-/sorbitol-6-phosphatase: QPJ90_05750.
* Nicotinamide D-ribonucleotide <=> NAD+. NAD+ + H2O <=> AMP + Nicotinamide D-ribonucleotide (R00103, EC 3.6.1.22). Catalysed by NAD+ diphosphatase: nudC.
* Nicotinamide D-ribonucleotide <=> NAD+. ATP + Nicotinamide D-ribonucleotide <=> Diphosphate + NAD+ (R00137, EC 2.7.7.18). Catalysed by nicotinate-nucleotide adenylyltransferase: nadD.
* L-Rhamnose <=> L-Rhamnulose (R02437, EC 5.3.1.14). Catalysed by L-rhamnose isomerase / sugar isomerase: rhaI (QPJ90_09870).
* UDP-N-acetylmuramoyl-L-alanyl-gamma-D-glutamyl-L-lysine <=> UDPMurNAc(oyl-L-Ala-D-gamma-Glu-L-Lys-D-Ala-D-Ala). ATP + UDP-N-acetylmuramoyl-L-alanyl-gamma-D-glutamyl-L-lysine + D-Alanyl-D-alanine <=> ADP + Orthophosphate + UDPMurNAc(oyl-L-Ala-D-gamma-Glu-L-Lys-D-Ala-D-Ala) (R04573, EC 6.3.2.10). Catalysed by UDP-N-acetylmuramoyl-tripeptide--D-alanyl-D-alanine ligase: murF.
* Undecaprenyl-diphospho-N-acetylmuramoyl-(N-acetylglucosamine)-L-alanyl-gamma-D-glutamyl-L-lysyl-D-alanyl-D-alanine <=> Undecaprenyl-diphospho-N-acetylmuramoyl-(N-acetylglucosamine)-L-alanyl-D-isoglutaminyl-L-lysyl-D-alanyl-D-alanine. ATP + Undecaprenyl-diphospho-N-acetylmuramoyl-(N-acetylglucosamine)-L-alanyl-gamma-D-glutamyl-L-lysyl-D-alanyl-D-alanine + Ammonia <=> ADP + Orthophosphate + Undecaprenyl-diphospho-N-acetylmuramoyl-(N-acetylglucosamine)-L-alanyl-D-isoglutaminyl-L-lysyl-D-alanyl-D-alanine (R05030, EC 6.3.5.13). Catalysed by lipid II isoglutaminyl synthase (glutamine-hydrolysing): QPJ90_14615.
* Pantetheine <=> Pantetheine 4'-phosphate. ATP + Pantetheine <=> ADP + Pantetheine 4'-phosphate (R02971, EC 2.7.1.33). Catalysed by type I pantothenate kinase: coaA.
* Carbamate <=> Carbamoyl phosphate. ATP + Carbamate <=> ADP + Carbamoyl phosphate (R01395, EC 6.3.5.5). Catalysed by carbamoyl-phosphate synthase large subunit: carB; carbamoyl-phosphate synthase small subunit: carA.
* Glutaminyl-tRNA <=> L-Glutamyl-tRNA(Gln). Glutaminyl-tRNA + L-Glutamate + Orthophosphate + ADP <=> L-Glutamyl-tRNA(Gln) + L-Glutamine + ATP + H2O (R03905, EC 6.3.5.7). Catalysed by aspartyl-tRNA(Asn)/glutamyl-tRNA(Gln) amidotransferase subunit B: gatB (QPJ90_00135); aspartyl-tRNA(Asn)/glutamyl-tRNA(Gln) amidotransferase subunit C: gatC (QPJ90_00145).
* alpha-D-Galactosyl-(1->4)-beta-D-galactosyl-(1->4)-beta-D-glucosyl-(1<->1)-ceramide <=> Lactosylceramide. alpha-D-Galactosyl-(1->4)-beta-D-galactosyl-(1->4)-beta-D-glucosyl-(1<->1)-ceramide + H2O <=> D-Galactose + Lactosylceramide (R03618, EC 3.2.1.22). Catalysed by alpha-galactosidase: melA.
* 4-Chlorocatechol <=> 5-Chloro-2-hydroxymuconic semialdehyde. 4-Chlorocatechol + Oxygen <=> 5-Chloro-2-hydroxymuconic semialdehyde (R05406, EC 1.13.11.2). Catalysed by catechol 2,3-dioxygenase: QPJ90_02075.
* (R)-Lipoate <=> Lipoyl-AMP. ATP + (R)-Lipoate <=> Diphosphate + Lipoyl-AMP (R07770, EC 6.3.1.20). Catalysed by lipoate---protein ligase: QPJ90_01770.
* Linamarin <=> Acetone cyanohydrin. Linamarin + H2O <=> Acetone cyanohydrin + beta-D-Glucose (R10040, EC 3.2.1.21). Catalysed by beta-glucosidase: QPJ90_02590.
* (R)-Lipoate <=> Enzyme N6-(lipoyl)lysine. ATP + (R)-Lipoate + [Lipoyl-carrier protein]-L-lysine <=> Protein N6-(lipoyl)lysine + AMP + Diphosphate (R11143, EC 6.3.1.20). Catalysed by lipoate---protein ligase: QPJ90_01770.
* (R)-Lipoate <=> Lipoylprotein. ATP + (R)-Lipoate + Glycine cleavage system H <=> Lipoylprotein + AMP + Diphosphate (R12433, EC 6.3.1.20). Catalysed by lipoate---protein ligase: QPJ90_01770.
* Dihydrolipoate <=> Dihydrolipoyl-AMP. ATP + Dihydrolipoate <=> Dihydrolipoyl-AMP + Diphosphate (R12434). Catalysed by lipoate---protein ligase: QPJ90_01770.
* Daidzin <=> Daidzein. Daidzin + H2O <=> Daidzein + beta-D-Glucose (R13051, EC 3.2.1.21). Catalysed by beta-glucosidase: QPJ90_02590.

[Other genes on the map]
* atpE (QPJ90_12755): F-type H+-transporting ATPase subunit c [K02110]
* atpA (QPJ90_12770): F-type H+/Na+-transporting ATPase subunit alpha [K02111; EC 7.1.2.2, 7.2.2.1]
* atpD (QPJ90_12780): F-type H+/Na+-transporting ATPase subunit beta [K02112; EC 7.1.2.2, 7.2.2.1]
* ctaD (QPJ90_15695): cytochrome c oxidase subunit I [K02274; EC 7.1.1.9]
* coxB (QPJ90_15700): cytochrome c oxidase subunit II [K02275; EC 7.1.1.9]
* QPJ90_13745: ubiquinol-cytochrome c reductase cytochrome b subunit [K03891; EC 7.1.1.8]

Name of this pathway: Metabolic pathways - Curtobacterium sp. 458
KEGG pathway curb01100

[Modules complete in this genome]
* Histidine biosynthesis, PRPP => histidine (M00026)
* De novo purine biosynthesis, PRPP + glutamine => IMP (M00048)
* Adenine ribonucleotide biosynthesis, IMP => ADP,ATP (M00049)
* Formaldehyde assimilation, ribulose monophosphate pathway (M00345)
* Citrate cycle, second carbon oxidation, 2-oxoglutarate => oxaloacetate (M00011)
* Gluconeogenesis, oxaloacetate => fructose-6P (M00003)
* Lysine biosynthesis, succinyl-DAP pathway, aspartate => lysine (M00016)
* C5 isoprenoid biosynthesis, non-mevalonate pathway (M00096)
* Cytochrome bc1 complex respiratory unit (M00151)
* Cytochrome c oxidase, prokaryotes (M00155)
* UDP-Glc biosynthesis, Glc => UDP-Glc (M00549)
* UDP-Gal biosynthesis, Gal => UDP-Gal (M00554)
* Isoleucine biosynthesis, threonine => 2-oxobutanoate => isoleucine (M00570)
* F-type ATPase, prokaryotes and chloroplasts (M00157)
* Phosphate acetyltransferase-acetate kinase pathway, acetyl-CoA => acetate (M00579)
* Pyruvate oxidation, pyruvate => acetyl-CoA (M00307)
* UDP-GlcNAc biosynthesis, prokaryotes, Fru-6P => UDP-GlcNAc (M00909)
* Pyridoxal phosphate biosynthesis, R5P + glyceraldehyde-3P + glutamine => pyridoxal-P (M00916)
* UDP-MurNAc biosynthesis, Fru-6P => UDP-MurNAc (M00995)
* Ornithine-ammonia cycle (M00978)
